# Metabolic pathways - Desulfofarcimen acetoxidans (part 5 of 5)
KEGG pathway dae01100
Organism: Desulfofarcimen acetoxidans (Prokaryotes > Bacteria > Clostridia > Desulfofarcimen)
Genes are placed on KEGG's reference pathway by orthology. The organism may not use every step.

Further reactions:
Hydroxyproline <=> L-1-Pyrroline-3-hydroxy-5-carboxylate. Hydroxyproline + NADP+ <=> L-1-Pyrroline-3-hydroxy-5-carboxylate + NADPH + H+ (R03293, EC 1.5.1.2). Catalysed by pyrroline-5-carboxylate reductase: Dtox_1084.
alpha-D-Ribose 1-phosphate <=> D-Ribose 5-phosphate (R01057, EC 5.4.2.7). Catalysed by phosphopentomutase: Dtox_2053.
UMP <=> UTP. UTP + H2O <=> UMP + Diphosphate (R00662, EC 3.6.1.-). Catalysed by nucleoside triphosphate pyrophosphatase: Dtox_3341.
UMP <=> Uridine. UMP + H2O <=> Uridine + Orthophosphate (R00963, EC 3.1.3.5). Catalysed by 5'/3'-nucleotidase: Dtox_1365.
UMP <=> Uracil. UMP + Diphosphate <=> Uracil + 5-Phospho-alpha-D-ribose 1-diphosphate (R00966, EC 2.4.2.9). Catalysed by uracil phosphoribosyltransferase: Dtox_3527; pyrimidine operon attenuation protein / uracil phosphoribosyltransferase: Dtox_2356.
UMP <=> Uridine. UTP + Uridine <=> UDP + UMP (R00967). Catalysed by uridine kinase: Dtox_3162.
UMP <=> Uridine. GTP + Uridine <=> GDP + UMP (R00968, EC 2.7.1.48). Catalysed by uridine kinase: Dtox_3162.
UMP <=> Uridine. ITP + Uridine <=> IDP + UMP (R00970). Catalysed by uridine kinase: Dtox_3162.
UMP <=> Uridine. dGTP + Uridine <=> dGDP + UMP (R01880). Catalysed by uridine kinase: Dtox_3162.
UMP <=> Uridine. dTTP + Uridine <=> dTDP + UMP (R02097). Catalysed by uridine kinase: Dtox_3162.
UMP <=> Uridine. dCTP + Uridine <=> dCDP + UMP (R02327). Catalysed by uridine kinase: Dtox_3162.
UMP <=> Uridine. dUTP + Uridine <=> dUDP + UMP (R02332). Catalysed by uridine kinase: Dtox_3162.
Thiamin diphosphate <=> Thiamin monophosphate. Thiamin diphosphate + H2O <=> Thiamin monophosphate + Orthophosphate (R00615, EC 3.6.1.-). Catalysed by ribosome biogenesis GTPase / thiamine phosphate phosphatase: Dtox_2303, Dtox_3828.
Thiamin diphosphate <=> Thiamin triphosphate. Thiamin diphosphate + ADP <=> Thiamin triphosphate + AMP (R11319, EC 2.7.4.3). Catalysed by adenylate kinase: Dtox_1338.
Menaquinone <=> Menaquinol. Menaquinone + H+ + NADH <=> Menaquinol + NAD+ (R02964, EC 1.6.5.2). Catalysed by NAD(P)H dehydrogenase (quinone): Dtox_0482.
2-Polyprenyl-6-methoxy-1,4-benzoquinone <=> 2-Polyprenyl-3-methyl-6-methoxy-1,4-benzoquinone. 2-Polyprenyl-6-methoxy-1,4-benzoquinone + S-Adenosyl-L-methionine <=> 2-Polyprenyl-3-methyl-6-methoxy-1,4-benzoquinone + S-Adenosyl-L-homocysteine (R08774). Catalysed by demethylmenaquinone methyltransferase / 2-methoxy-6-polyprenyl-1,4-benzoquinol methylase: Dtox_1999.
L-Aspartate 4-semialdehyde <=> L-Homocysteine. Hydrogen sulfide + L-Aspartate 4-semialdehyde + 2 Reduced ferredoxin + 2 H+ <=> L-Homocysteine + H2O + 2 Oxidized ferredoxin (R12505, EC 2.8.1.16). Catalysed by L-aspartate semialdehyde sulfurtransferase: Dtox_3584; L-aspartate semialdehyde sulfurtransferase ferredoxin: Dtox_3585.
meso-2,6-Diaminoheptanedioate <=> UDP-N-acetylmuramoyl-L-alanyl-gamma-D-glutamyl-meso-2,6-diaminopimelate. ATP + UDP-N-acetylmuramoyl-L-alanyl-D-glutamate + meso-2,6-Diaminoheptanedioate <=> ADP + Orthophosphate + UDP-N-acetylmuramoyl-L-alanyl-gamma-D-glutamyl-meso-2,6-diaminopimelate (R02788, EC 6.3.2.13). Catalysed by UDP-N-acetylmuramoyl-L-alanyl-D-glutamate--2,6-diaminopimelate ligase: Dtox_1050.
UDP-N-acetylmuramoyl-L-alanyl-gamma-D-glutamyl-meso-2,6-diaminopimelate <=> UDP-N-acetylmuramoyl-L-alanyl-D-glutamyl-6-carboxy-L-lysyl-D-alanyl-D-alanine. ATP + UDP-N-acetylmuramoyl-L-alanyl-gamma-D-glutamyl-meso-2,6-diaminopimelate + D-Alanyl-D-alanine <=> ADP + Orthophosphate + UDP-N-acetylmuramoyl-L-alanyl-D-glutamyl-6-carboxy-L-lysyl-D-alanyl-D-alanine (R04617, EC 6.3.2.10). Catalysed by UDP-N-acetylmuramoyl-tripeptide--D-alanyl-D-alanine ligase: Dtox_1051, Dtox_2929.
UDP-N-acetylmuramoyl-L-alanyl-D-glutamyl-6-carboxy-L-lysyl-D-alanyl-D-alanine <=> Undecaprenyl-diphospho-N-acetylmuramoyl-L-alanyl-D-glutamyl-meso-2,6-diaminopimeloyl-D-alanyl-D-alanine. UDP-N-acetylmuramoyl-L-alanyl-D-glutamyl-6-carboxy-L-lysyl-D-alanyl-D-alanine + di-trans,poly-cis-Undecaprenyl phosphate <=> UMP + Undecaprenyl-diphospho-N-acetylmuramoyl-L-alanyl-D-glutamyl-meso-2,6-diaminopimeloyl-D-alanyl-D-alanine (R05630, EC 2.7.8.13). Catalysed by phospho-N-acetylmuramoyl-pentapeptide-transferase: Dtox_1052.
Undecaprenyl-diphospho-N-acetylmuramoyl-L-alanyl-D-glutamyl-meso-2,6-diaminopimeloyl-D-alanyl-D-alanine <=> Undecaprenyl-diphospho-N-acetylmuramoyl-(N-acetylglucosamine)-L-alanyl-D-glutamyl-meso-2,6-diaminopimeloyl-D-alanyl-D-alanine. Undecaprenyl-diphospho-N-acetylmuramoyl-L-alanyl-D-glutamyl-meso-2,6-diaminopimeloyl-D-alanyl-D-alanine + UDP-N-acetyl-alpha-D-glucosamine <=> Undecaprenyl-diphospho-N-acetylmuramoyl-(N-acetylglucosamine)-L-alanyl-D-glutamyl-meso-2,6-diaminopimeloyl-D-alanyl-D-alanine + UDP (R05032, EC 2.4.1.227). Catalysed by UDP-N-acetylglucosamine--N-acetylmuramyl-(pentapeptide) pyrophosphoryl-undecaprenol N-acetylglucosamine transferase: Dtox_1055, Dtox_3141.
Adenosyl cobyrinate hexaamide <=> Adenosyl cobinamide. Adenosyl cobyrinate hexaamide + (R)-1-Aminopropan-2-ol <=> Adenosyl cobinamide + H2O (R05226, EC 3.5.1.90). Catalysed by adenosylcobinamide hydrolase: Dtox_1956.
Phenylacetyl-CoA <=> Phenylacetic acid. Phenylacetyl-CoA + H2O <=> Phenylacetic acid + CoA (R09840, EC 3.1.2.-). Catalysed by acyl-CoA thioesterase: Dtox_1384.
Formylanthranilate <=> Anthranilate. Formylanthranilate + H2O <=> Formate + Anthranilate (R00988, EC 3.5.1.9). Catalysed by arylformamidase: Dtox_1259.
3-Hydroxyanthranilate <=> Cinnavalininate. 2 3-Hydroxyanthranilate + 4 Oxygen <=> Cinnavalininate + 2 Superoxide + 2 Hydrogen peroxide + 2 H+ (R02670, EC 1.11.1.21). Catalysed by catalase-peroxidase: Dtox_0871.
Nicotinate D-ribonucleotide <=> Nicotinate. Nicotinate D-ribonucleotide + Diphosphate + ADP + Orthophosphate <=> Nicotinate + 5-Phospho-alpha-D-ribose 1-diphosphate + ATP + H2O + H+ (R01724, EC 6.3.4.21). Catalysed by nicotinate phosphoribosyltransferase: Dtox_2296.
Nicotinate D-ribonucleotide <=> Nicotinate D-ribonucleoside. Nicotinate D-ribonucleotide + H2O <=> Nicotinate D-ribonucleoside + Orthophosphate (R03346, EC 3.1.3.5). Catalysed by 5'/3'-nucleotidase: Dtox_1365.
NAD+ <=> NADP+. ATP + NAD+ <=> ADP + NADP+ (R00104, EC 2.7.1.23). Catalysed by NAD+ kinase: Dtox_2582.
dGDP <=> dGTP. dGTP + Pyruvate <=> dGDP + Phosphoenolpyruvate (R01858, EC 2.7.1.40). Catalysed by pyruvate kinase: Dtox_0815.
dGDP <=> dGMP. ATP + dGMP <=> ADP + dGDP (R02090, EC 2.7.4.8). Catalysed by guanylate kinase: Dtox_2318.
dCDP <=> dCMP. ATP + dCMP <=> ADP + dCDP (R01665, EC 2.7.4.25). Catalysed by CMP/dCMP kinase: Dtox_2100.
L-Alanine <=> D-Alanine (R00401, EC 5.1.1.1). Catalysed by alanine racemase: Dtox_3770.
Formylmethanofuran <=> Formate. Formylmethanofuran + H2O <=> Formate + Methanofuran (R08060, EC 1.2.7.12). Catalysed by formylmethanofuran dehydrogenase subunit E: Dtox_1669.
Formate <=> CO2. Formate + NAD+ <=> H+ + CO2 + NADH (R00519, EC 1.17.1.9). Catalysed by formate dehydrogenase iron-sulfur subunit: Dtox_0169.
Indole <=> L-Tryptophan. L-Serine + Indole <=> L-Tryptophan + H2O (R00674, EC 4.2.1.20). Catalysed by tryptophan synthase alpha chain: Dtox_0911; tryptophan synthase beta chain: Dtox_1757; tryptophan synthase beta chain: Dtox_2085.
O-Phospho-L-serine <=> L-Cysteine. O-Phospho-L-serine + Hydrogen sulfide <=> L-Cysteine + Orthophosphate (R07274, EC 2.5.1.47). Catalysed by cysteine synthase: Dtox_0822, Dtox_3364.
Thymine <=> Thymidine. Thymidine + Orthophosphate <=> Thymine + 2-Deoxy-D-ribose 1-phosphate (R01570, EC 2.4.2.2). Catalysed by pyrimidine-nucleoside phosphorylase: Dtox_2054.
dTTP <=> dTMP. dTTP + H2O <=> dTMP + Diphosphate (R11323, EC 3.6.1.-). Catalysed by nucleoside triphosphate pyrophosphatase: Dtox_3341.
Thymidine <=> dTMP. dTMP + H2O <=> Thymidine + Orthophosphate (R01569, EC 3.1.3.5). Catalysed by 5'/3'-nucleotidase: Dtox_1365.
7,8-Diaminononanoate <=> 8-Amino-7-(carboxyamino)nonanoate. 7,8-Diaminononanoate + CO2 <=> 8-Amino-7-(carboxyamino)nonanoate (R12933, EC 6.3.3.3). Catalysed by dethiobiotin synthetase: Dtox_4330.
Biotin <=> Biotinyl-5'-AMP. ATP + Biotin <=> Diphosphate + Biotinyl-5'-AMP (R01074, EC 6.3.4.15). Catalysed by BirA family transcriptional regulator, biotin operon repressor / biotin---[acetyl-CoA-carboxylase] ligase: Dtox_0244.
Biotinyl-5'-AMP <=> Holo-[carboxylase]. Biotinyl-5'-AMP + Apo-[carboxylase] <=> AMP + Holo-[carboxylase] (R05145, EC 6.3.4.15). Catalysed by BirA family transcriptional regulator, biotin operon repressor / biotin---[acetyl-CoA-carboxylase] ligase: Dtox_0244.
HCO3- <=> CO2. HCO3- + H+ <=> CO2 + H2O (R10092, EC 4.2.1.1). Catalysed by carbonic anhydrase: Dtox_0983, Dtox_1737.
Starch <=> alpha-D-Glucose. Starch + H2O <=> D-Glucose + Starch (R01790, EC 3.2.1.3). Catalysed by glucoamylase: Dtox_2939.
S-Adenosyl-L-homocysteine <=> S-Inosyl-L-homocysteine. S-Adenosyl-L-homocysteine + H2O <=> S-Inosyl-L-homocysteine + Ammonia (R00193, EC 3.5.4.28). Catalysed by 5-methylthioadenosine/S-adenosylhomocysteine deaminase: Dtox_1189.
O-Acetyl-L-serine <=> S-Sulfo-L-cysteine. O-Acetyl-L-serine + Thiosulfate <=> S-Sulfo-L-cysteine + Acetate (R03132, EC 2.5.1.144). Catalysed by S-sulfo-L-cysteine synthase (O-acetyl-L-serine-dependent): Dtox_2678.
Reduced FMN <=> Prenylated FMNH2. Dimethylallyl phosphate + Reduced FMN <=> Prenylated FMNH2 + Orthophosphate (R11225, EC 2.5.1.129). Catalysed by flavin prenyltransferase: Dtox_3063.
Formaldehyde <=> Formate. 2 Formaldehyde + H2O <=> Formate + Methanol (R00614, EC 1.2.98.1). Catalysed by formaldehyde dismutase / methanol dehydrogenase: Dtox_4270.
Molybdoenzyme molybdenum cofactor <=> Guanylyl molybdenum cofactor. Molybdoenzyme molybdenum cofactor + GTP <=> Guanylyl molybdenum cofactor + Diphosphate (R11581, EC 2.7.7.77). Catalysed by molybdenum cofactor guanylyltransferase: Dtox_3502.
Propanoate <=> Propanoyl phosphate. ATP + Propanoate <=> ADP + Propanoyl phosphate (R01353, EC 2.7.2.1). Catalysed by acetate kinase: Dtox_1170.
D-Tagatose 6-phosphate <=> D-Tagatose 1,6-bisphosphate. D-Tagatose 6-phosphate + ATP <=> D-Tagatose 1,6-bisphosphate + ADP (R03236, EC 2.7.1.11). Catalysed by 6-phosphofructokinase 1: Dtox_0814; ATP-dependent phosphofructokinase / diphosphate-dependent phosphofructokinase: Dtox_2143.
D-Tagatose 6-phosphate <=> D-Tagatose 1,6-bisphosphate. CTP + D-Tagatose 6-phosphate <=> CDP + D-Tagatose 1,6-bisphosphate (R03237, EC 2.7.1.11). Catalysed by 6-phosphofructokinase 1: Dtox_0814.
D-Tagatose 6-phosphate <=> D-Tagatose 1,6-bisphosphate. UTP + D-Tagatose 6-phosphate <=> UDP + D-Tagatose 1,6-bisphosphate (R03238, EC 2.7.1.11). Catalysed by 6-phosphofructokinase 1: Dtox_0814.
D-Tagatose 6-phosphate <=> D-Tagatose 1,6-bisphosphate. ITP + D-Tagatose 6-phosphate <=> IDP + D-Tagatose 1,6-bisphosphate (R03239, EC 2.7.1.11). Catalysed by 6-phosphofructokinase 1: Dtox_0814.
Agmatine <=> N-Carbamoylputrescine. Agmatine + H2O <=> N-Carbamoylputrescine + Ammonia (R01416, EC 3.5.3.12). Catalysed by agmatine deiminase: Dtox_2812.
Putrescine <=> 4-Aminobutyraldehyde. Putrescine + 2-Oxoglutarate <=> 4-Aminobutyraldehyde + L-Glutamate (R01155, EC 2.6.1.82). Catalysed by putrescine aminotransferase: Dtox_1194.
5-Hydroxy-N-formylkynurenine <=> 5-Hydroxykynurenine. 5-Hydroxy-N-formylkynurenine + H2O <=> 5-Hydroxykynurenine + Formate (R04911, EC 3.5.1.9). Catalysed by arylformamidase: Dtox_1259.
3,4-Dihydroxymandelaldehyde <=> 3,4-Dihydroxyphenylethyleneglycol. 3,4-Dihydroxyphenylethyleneglycol + NAD+ <=> 3,4-Dihydroxymandelaldehyde + NADH + H+ (R04880, EC 1.1.1.1). Catalysed by acetaldehyde dehydrogenase / alcohol dehydrogenase: Dtox_1709; alcohol dehydrogenase: Dtox_2962.
Creatinine <=> Creatine. Creatinine + H2O <=> Creatine (R01884, EC 3.5.2.10). Catalysed by creatinine amidohydrolase: Dtox_1449.
N-Methylhydantoin <=> N-Carbamoylsarcosine. ATP + N-Methylhydantoin + 2 H2O <=> ADP + Orthophosphate + N-Carbamoylsarcosine (R03187, EC 3.5.2.14). Catalysed by N-methylhydantoinase A: Dtox_4193; N-methylhydantoinase B: Dtox_4192.
3'-Phosphoadenylyl sulfate <=> Adenylyl sulfate. 3'-Phosphoadenylyl sulfate + H2O <=> Adenylyl sulfate + Orthophosphate (R00508, EC 3.1.3.7). Catalysed by bifunctional oligoribonuclease and PAP phosphatase NrnA: Dtox_3186.
sn-Glycerol 3-phosphate <=> Glycerone phosphate. sn-Glycerol 3-phosphate + NAD+ <=> Glycerone phosphate + NADH + H+ (R00842, EC 1.1.1.94). Catalysed by glycerol-3-phosphate dehydrogenase (NAD(P)+): Dtox_2110.
sn-Glycerol 3-phosphate <=> Glycerone phosphate. sn-Glycerol 3-phosphate + NADP+ <=> Glycerone phosphate + NADPH + H+ (R00844, EC 1.1.1.94). Catalysed by glycerol-3-phosphate dehydrogenase (NAD(P)+): Dtox_2110.
sn-Glycerol 3-phosphate <=> 1-Acyl-sn-glycerol 3-phosphate. Acyl phosphate + sn-Glycerol 3-phosphate <=> 1-Acyl-sn-glycerol 3-phosphate + Orthophosphate (R12241, EC 2.3.1.275). Catalysed by acyl phosphate:glycerol-3-phosphate acyltransferase: Dtox_2109.
1,2-Diacyl-sn-glycerol <=> 1,2-Diacyl-3-alpha-D-glucosyl-sn-glycerol. UDP-glucose + 1,2-Diacyl-sn-glycerol <=> UDP + 1,2-Diacyl-3-alpha-D-glucosyl-sn-glycerol (R10850, EC 2.4.1.337). Catalysed by 1,2-diacylglycerol 3-alpha-glucosyltransferase: Dtox_2141.
CDP-diacylglycerol <=> Phosphatidylglycerophosphate. CDP-diacylglycerol + sn-Glycerol 3-phosphate <=> CMP + Phosphatidylglycerophosphate (R01801, EC 2.7.8.5). Catalysed by CDP-diacylglycerol---glycerol-3-phosphate 3-phosphatidyltransferase: Dtox_3109.
Phosphatidylglycerophosphate <=> Phosphatidylglycerol. Phosphatidylglycerophosphate + H2O <=> Phosphatidylglycerol + Orthophosphate (R02029, EC 3.1.3.27). Catalysed by phosphatidylglycerophosphatase: Dtox_2747.
Cardiolipin <=> Phosphatidylglycerol. 2 Phosphatidylglycerol <=> Cardiolipin + Glycerol (R07390, EC 2.7.8.-). Catalysed by cardiolipin synthase A/B: Dtox_1246.
D-Glucose 6-phosphate <=> D-Glucose. ATP + D-Glucose <=> ADP + D-Glucose 6-phosphate (R00299, EC 2.7.1.1). Catalysed by hexokinase: Dtox_3946.
D-Glucose 6-phosphate <=> D-Fructose 6-phosphate (R00771, EC 5.3.1.9). Catalysed by glucose-6-phosphate isomerase: Dtox_3950; glucose/mannose-6-phosphate isomerase: Dtox_3943.
L-Fuculose 1-phosphate <=> Glycerone phosphate. L-Fuculose 1-phosphate <=> Glycerone phosphate + (S)-Lactaldehyde (R02262, EC 4.1.2.17). Catalysed by L-fuculose-phosphate aldolase: Dtox_1188.
Trithionate <=> HSO3-. Trithionate + HO- + NAD+ + 2 H2O <=> 3 HSO3- + NADH + H+ (R00295, EC 1.8.1.22). Catalysed by dissimilatory sulfite reductase alpha subunit: Dtox_0079; dissimilatory sulfite reductase beta subunit: Dtox_0080.
L-Asparagine <=> L-Aspartate. ATP + L-Aspartate + L-Glutamine + H2O <=> AMP + Diphosphate + L-Asparagine + L-Glutamate (R00578, EC 6.3.5.4). Catalysed by asparagine synthase (glutamine-hydrolysing): Dtox_1034, Dtox_1627, Dtox_2340, Dtox_3272.
ITP <=> IMP. ITP + H2O <=> IMP + Diphosphate (R00720, EC 3.6.1.66). Catalysed by XTP/dITP diphosphohydrolase: Dtox_3621.
ITP <=> IDP. ATP + IDP <=> ADP + ITP (R00722, EC 2.7.4.6). Catalysed by nucleoside-diphosphate kinase: Dtox_0230.
Ethanol <=> Acetaldehyde. Ethanol + NAD+ <=> Acetaldehyde + NADH + H+ (R00754, EC 1.1.1.1). Catalysed by acetaldehyde dehydrogenase / alcohol dehydrogenase: Dtox_1709; alcohol dehydrogenase: Dtox_2962.
D-Sorbitol <=> D-Fructose. D-Sorbitol + NAD+ <=> D-Fructose + NADH + H+ (R00875, EC 1.1.1.14). Catalysed by L-iditol 2-dehydrogenase: Dtox_1581, Dtox_2740.
ADP-ribose <=> D-Ribose 5-phosphate. ADP-ribose + H2O <=> AMP + D-Ribose 5-phosphate (R01054, EC 3.6.1.13, 3.6.1.-). Catalysed by ADP-ribose diphosphatase: Dtox_1694.
Butanal <=> Butanoyl-CoA. Butanal + CoA + NAD+ <=> Butanoyl-CoA + NADH + H+ (R01172, EC 1.2.1.10). Catalysed by acetaldehyde dehydrogenase / alcohol dehydrogenase: Dtox_1709.
2-Oxosuccinamate <=> Oxaloacetate. 2-Oxosuccinamate + H2O <=> Oxaloacetate + Ammonia (R00348, EC 3.5.1.3). Catalysed by omega-amidase: Dtox_1735, Dtox_3613.
Cob(I)alamin <=> Cobamide coenzyme. ATP + Cob(I)alamin <=> Triphosphate + Cobamide coenzyme (R01492, EC 2.5.1.17). Catalysed by cob(I)alamin adenosyltransferase: Dtox_0108, Dtox_1908, Dtox_1959.
Deoxycytidine <=> dCMP. dCMP + H2O <=> Deoxycytidine + Orthophosphate (R01664, EC 3.1.3.5). Catalysed by 5'/3'-nucleotidase: Dtox_1365.
(R)-S-Lactoylglutathione <=> (R)-Lactate. (R)-S-Lactoylglutathione + H2O <=> Glutathione + (R)-Lactate (R01736, EC 3.1.2.6). Catalysed by hydroxyacylglutathione hydrolase: Dtox_0124, Dtox_2285.
D-Glucosamine <=> D-Glucosamine 6-phosphate. ATP + D-Glucosamine <=> ADP + D-Glucosamine 6-phosphate (R01961, EC 2.7.1.1). Catalysed by hexokinase: Dtox_3946.
Nicotinamide-beta-riboside <=> Nicotinamide D-ribonucleotide. Nicotinamide D-ribonucleotide + H2O <=> Nicotinamide-beta-riboside + Orthophosphate (R02323, EC 3.1.3.5). Catalysed by 5'/3'-nucleotidase: Dtox_1365.
Nicotinamide D-ribonucleotide <=> NAD+. ATP + Nicotinamide D-ribonucleotide <=> Diphosphate + NAD+ (R00137, EC 2.7.7.18). Catalysed by nicotinate-nucleotide adenylyltransferase: Dtox_3310.
Deoxycytidine <=> Deoxyuridine. Deoxycytidine + H2O <=> Deoxyuridine + Ammonia (R02485, EC 3.5.4.5). Catalysed by cytidine deaminase: Dtox_3067.
Deoxyuridine <=> dUMP. dUMP + H2O <=> Deoxyuridine + Orthophosphate (R02102, EC 3.1.3.5). Catalysed by 5'/3'-nucleotidase: Dtox_1365.
Deoxyuridine <=> Uracil. Deoxyuridine + Orthophosphate <=> Uracil + 2-Deoxy-D-ribose 1-phosphate (R02484, EC 2.4.2.2). Catalysed by pyrimidine-nucleoside phosphorylase: Dtox_2054.
beta-D-Fructose 6-phosphate <=> alpha-D-Glucose 6-phosphate. alpha-D-Glucose 6-phosphate <=> beta-D-Fructose 6-phosphate (R02740, EC 5.3.1.9). Catalysed by glucose-6-phosphate isomerase: Dtox_3950; glucose/mannose-6-phosphate isomerase: Dtox_3943.
2-Deoxy-D-ribose 1-phosphate <=> 2-Deoxy-D-ribose 5-phosphate (R02749, EC 5.4.2.7). Catalysed by phosphopentomutase: Dtox_2053.
2-Deoxy-D-ribose 5-phosphate <=> D-Glyceraldehyde 3-phosphate. 2-Deoxy-D-ribose 5-phosphate <=> D-Glyceraldehyde 3-phosphate + Acetaldehyde (R01066, EC 4.1.2.4). Catalysed by deoxyribose-phosphate aldolase: Dtox_0772.
3-Oxoacyl-[acyl-carrier protein] <=> (3R)-3-Hydroxyacyl-[acyl-carrier protein]. (3R)-3-Hydroxyacyl-[acyl-carrier protein] + NADP+ <=> 3-Oxoacyl-[acyl-carrier protein] + NADPH + H+ (R02767, EC 1.1.1.100). Catalysed by 3-oxoacyl-[acyl-carrier protein] reductase: Dtox_1180.
(3R)-3-Hydroxyacyl-[acyl-carrier protein] <=> trans-2,3-Dehydroacyl-[acyl-carrier protein]. (3R)-3-Hydroxyacyl-[acyl-carrier protein] <=> trans-2,3-Dehydroacyl-[acyl-carrier protein] + H2O (R10208, EC 4.2.1.59). Catalysed by 3-hydroxyacyl-[acyl-carrier-protein] dehydratase: Dtox_4114.
UDP-N-acetylmuramoyl-L-alanine <=> UDP-N-acetylmuramoyl-L-alanyl-D-glutamate. ATP + UDP-N-acetylmuramoyl-L-alanine + D-Glutamate <=> ADP + Orthophosphate + UDP-N-acetylmuramoyl-L-alanyl-D-glutamate (R02783, EC 6.3.2.9). Catalysed by UDP-N-acetylmuramoylalanine--D-glutamate ligase: Dtox_1053.
UDP-N-acetylmuramoyl-L-alanyl-gamma-D-glutamyl-L-lysine <=> UDPMurNAc(oyl-L-Ala-D-gamma-Glu-L-Lys-D-Ala-D-Ala). ATP + UDP-N-acetylmuramoyl-L-alanyl-gamma-D-glutamyl-L-lysine + D-Alanyl-D-alanine <=> ADP + Orthophosphate + UDPMurNAc(oyl-L-Ala-D-gamma-Glu-L-Lys-D-Ala-D-Ala) (R04573, EC 6.3.2.10). Catalysed by UDP-N-acetylmuramoyl-tripeptide--D-alanyl-D-alanine ligase: Dtox_1051, Dtox_2929.
UDPMurNAc(oyl-L-Ala-D-gamma-Glu-L-Lys-D-Ala-D-Ala) <=> MurAc(oyl-L-Ala-D-gamma-Glu-L-Lys-D-Ala-D-Ala)-diphospho-undecaprenol. UDPMurNAc(oyl-L-Ala-D-gamma-Glu-L-Lys-D-Ala-D-Ala) + di-trans,poly-cis-Undecaprenyl phosphate <=> UMP + MurAc(oyl-L-Ala-D-gamma-Glu-L-Lys-D-Ala-D-Ala)-diphospho-undecaprenol (R05629, EC 2.7.8.13). Catalysed by phospho-N-acetylmuramoyl-pentapeptide-transferase: Dtox_1052.
MurAc(oyl-L-Ala-D-gamma-Glu-L-Lys-D-Ala-D-Ala)-diphospho-undecaprenol <=> Undecaprenyl-diphospho-N-acetylmuramoyl-(N-acetylglucosamine)-L-alanyl-gamma-D-glutamyl-L-lysyl-D-alanyl-D-alanine. MurAc(oyl-L-Ala-D-gamma-Glu-L-Lys-D-Ala-D-Ala)-diphospho-undecaprenol + UDP-N-acetyl-alpha-D-glucosamine <=> Undecaprenyl-diphospho-N-acetylmuramoyl-(N-acetylglucosamine)-L-alanyl-gamma-D-glutamyl-L-lysyl-D-alanyl-D-alanine + UDP (R05662, EC 2.4.1.227). Catalysed by UDP-N-acetylglucosamine--N-acetylmuramyl-(pentapeptide) pyrophosphoryl-undecaprenol N-acetylglucosamine transferase: Dtox_1055, Dtox_3141.
Undecaprenyl-diphospho-N-acetylmuramoyl-(N-acetylglucosamine)-L-alanyl-gamma-D-glutamyl-L-lysyl-D-alanyl-D-alanine <=> Undecaprenyl-diphospho-N-acetylmuramoyl-(N-acetylglucosamine)-L-alanyl-D-isoglutaminyl-L-lysyl-D-alanyl-D-alanine. ATP + Undecaprenyl-diphospho-N-acetylmuramoyl-(N-acetylglucosamine)-L-alanyl-gamma-D-glutamyl-L-lysyl-D-alanyl-D-alanine + Ammonia <=> ADP + Orthophosphate + Undecaprenyl-diphospho-N-acetylmuramoyl-(N-acetylglucosamine)-L-alanyl-D-isoglutaminyl-L-lysyl-D-alanyl-D-alanine (R05030, EC 6.3.5.13). Catalysed by lipid II isoglutaminyl synthase (glutamine-hydrolysing): Dtox_1154; lipid II isoglutaminyl synthase (glutamine-hydrolysing): Dtox_1153.
XTP <=> Xanthosine 5'-phosphate. XTP + H2O <=> Xanthosine 5'-phosphate + Diphosphate (R02720, EC 3.6.1.66). Catalysed by XTP/dITP diphosphohydrolase: Dtox_3621.
Pantetheine <=> Pantetheine 4'-phosphate. ATP + Pantetheine <=> ADP + Pantetheine 4'-phosphate (R02971, EC 2.7.1.33). Catalysed by type III pantothenate kinase: Dtox_0246.
UDP-N-acetylmuramoyl-L-alanine <=> UDP-N-acetylmuramate. ATP + UDP-N-acetylmuramate + L-Alanine <=> ADP + Orthophosphate + UDP-N-acetylmuramoyl-L-alanine (R03193, EC 6.3.2.8). Catalysed by UDP-N-acetylmuramate--alanine ligase: Dtox_1056.
2',3'-Cyclic AMP <=> 3'-AMP. 2',3'-Cyclic AMP + H2O <=> 3'-AMP (R03537, EC 3.1.4.16). Catalysed by 2',3'-cyclic-nucleotide 2'-phosphodiesterase: Dtox_3099.
3'-AMP <=> Adenosine. 3'-AMP + H2O <=> Adenosine + Orthophosphate (R01562, EC 3.1.3.6). Catalysed by 5'/3'-nucleotidase: Dtox_1365.
2',3'-Cyclic UMP <=> 3'-UMP. 2',3'-Cyclic UMP + H2O <=> 3'-UMP (R03538, EC 3.1.4.16). Catalysed by 2',3'-cyclic-nucleotide 2'-phosphodiesterase: Dtox_3099.
3'-UMP <=> Uridine. 3'-UMP + H2O <=> Uridine + Orthophosphate (R01877, EC 3.1.3.6). Catalysed by 5'/3'-nucleotidase: Dtox_1365.
Carbamate <=> Carbamoyl phosphate. ATP + Carbamate <=> ADP + Carbamoyl phosphate (R01395, EC 6.3.5.5). Catalysed by carbamoyl-phosphate synthase large subunit: Dtox_1133, Dtox_2352; carbamoyl-phosphate synthase small subunit: Dtox_2353.
D-Allose 6-phosphate <=> D-Allulose 6-phosphate (R09030, EC 5.3.1.6). Catalysed by ribose 5-phosphate isomerase B: Dtox_4178.
Hydrogen selenide <=> Selenophosphoric acid. ATP + Hydrogen selenide + H2O <=> AMP + Selenophosphoric acid + Orthophosphate (R03595, EC 2.7.9.3). Catalysed by selenide, water dikinase: Dtox_0884, Dtox_3076.
Selenophosphoric acid <=> L-Selenocysteinyl-tRNA(Sec). L-Seryl-tRNA(Sec) + Selenophosphoric acid <=> L-Selenocysteinyl-tRNA(Sec) + Orthophosphate (R08219, EC 2.9.1.1). Catalysed by L-seryl-tRNA(Ser) seleniumtransferase: Dtox_1646.
Glutaminyl-tRNA <=> L-Glutamine. ATP + L-Glutamine + tRNA(Gln) <=> AMP + Diphosphate + Glutaminyl-tRNA (R03652, EC 6.1.1.18). Catalysed by glutaminyl-tRNA synthetase: Dtox_3791.
Phylloquinone <=> Phylloquinol. Phylloquinone + NADH + H+ <=> Phylloquinol + NAD+ (R03816, EC 1.6.5.2). Catalysed by NAD(P)H dehydrogenase (quinone): Dtox_0482.
Glutaminyl-tRNA <=> L-Glutamyl-tRNA(Gln). Glutaminyl-tRNA + L-Glutamate + Orthophosphate + ADP <=> L-Glutamyl-tRNA(Gln) + L-Glutamine + ATP + H2O (R03905, EC 6.3.5.7). Catalysed by aspartyl-tRNA(Asn)/glutamyl-tRNA(Gln) amidotransferase subunit A: Dtox_0765; aspartyl-tRNA(Asn)/glutamyl-tRNA(Gln) amidotransferase subunit B: Dtox_0766; aspartyl-tRNA(Asn)/glutamyl-tRNA(Gln) amidotransferase subunit C: Dtox_0764.
L-Glutamyl-tRNA(Gln) <=> L-Glutamate. ATP + L-Glutamate + tRNA(Gln) <=> AMP + Diphosphate + L-Glutamyl-tRNA(Gln) (R03651, EC 6.1.1.24). Catalysed by nondiscriminating glutamyl-tRNA synthetase: Dtox_0263.
2',3'-Cyclic CMP <=> 3'-CMP. 2',3'-Cyclic CMP + H2O <=> 3'-CMP (R03929, EC 3.1.4.16). Catalysed by 2',3'-cyclic-nucleotide 2'-phosphodiesterase: Dtox_3099.
3'-CMP <=> Cytidine. 3'-CMP + H2O <=> Cytidine + Orthophosphate (R02370, EC 3.1.3.6). Catalysed by 5'/3'-nucleotidase: Dtox_1365.
2-Hydroxyglutarate <=> 2-Hydroxyglutaryl-CoA. Acetyl-CoA + 2-Hydroxyglutarate <=> Acetate + 2-Hydroxyglutaryl-CoA (R04000, EC 2.8.3.12). Catalysed by glutaconate CoA-transferase, subunit A: Dtox_1906; glutaconate CoA-transferase, subunit B: Dtox_1907.
2-Methylbut-2-enoyl-CoA <=> (S)-2-Methylbutanoyl-CoA. (S)-2-Methylbutanoyl-CoA + Acceptor <=> 2-Methylbut-2-enoyl-CoA + Reduced acceptor (R03172, EC 1.3.8.1). Catalysed by butyryl-CoA dehydrogenase: Dtox_1697.
Selenohomocysteine <=> L-Selenomethionine. Selenohomocysteine + 5-Methyltetrahydropteroyltri-L-glutamate <=> L-Selenomethionine + Tetrahydropteroyltri-L-glutamate (R09365, EC 2.1.1.13). Catalysed by 5-methyltetrahydrofolate--homocysteine methyltransferase: Dtox_2941.
L-Selenomethionine <=> Selenomethionyl-tRNA(Met). ATP + L-Selenomethionine + tRNA(Met) <=> AMP + Diphosphate + Selenomethionyl-tRNA(Met) (R04773, EC 6.1.1.10). Catalysed by methionyl-tRNA synthetase: Dtox_0106.
2',3'-Cyclic GMP <=> Guanosine 3'-phosphate. 2',3'-Cyclic GMP + H2O <=> Guanosine 3'-phosphate (R05135, EC 3.1.4.16). Catalysed by 2',3'-cyclic-nucleotide 2'-phosphodiesterase: Dtox_3099.
Guanosine 3'-phosphate <=> Guanosine. Guanosine 3'-phosphate + H2O <=> Guanosine + Orthophosphate (R02148, EC 3.1.3.6). Catalysed by 5'/3'-nucleotidase: Dtox_1365.
trans-3-Chloroallyl aldehyde <=> trans-3-Chloro-2-propene-1-ol. trans-3-Chloro-2-propene-1-ol + NAD+ <=> trans-3-Chloroallyl aldehyde + NADH + H+ (R05233, EC 1.1.1.1). Catalysed by acetaldehyde dehydrogenase / alcohol dehydrogenase: Dtox_1709; alcohol dehydrogenase: Dtox_2962.
cis-3-Chloroallyl aldehyde <=> cis-3-Chloro-2-propene-1-ol. cis-3-Chloro-2-propene-1-ol + NAD+ <=> cis-3-Chloroallyl aldehyde + NADH + H+ (R05234, EC 1.1.1.1). Catalysed by acetaldehyde dehydrogenase / alcohol dehydrogenase: Dtox_1709; alcohol dehydrogenase: Dtox_2962.
Cobalt-precorrin 3 <=> Cobalt-precorrin 4. Cobalt-precorrin 3 + S-Adenosyl-L-methionine <=> Cobalt-precorrin 4 + S-Adenosyl-L-homocysteine (R05809, EC 2.1.1.131). Catalysed by precorrin-3B C17-methyltransferase / cobalt-factor III methyltransferase: Dtox_1296.
(S)-2-Aminobutanoate <=> 2-Oxobutanoate. (S)-2-Aminobutanoate + 2-Oxoglutarate <=> 2-Oxobutanoate + L-Glutamate (R10991, EC 2.6.1.42). Catalysed by branched-chain amino acid aminotransferase: Dtox_0588, Dtox_4189.
Acyl-[acyl-carrier protein] <=> Acyl phosphate. Acyl-[acyl-carrier protein] + Orthophosphate <=> Acyl phosphate + Acyl-carrier protein (R12240, EC 2.3.1.274). Catalysed by phosphate acyltransferase: Dtox_1176.
Acyl-[acyl-carrier protein] + Malonyl-[acyl-carrier protein] <=> 3-Oxoacyl-[acyl-carrier protein] + CO2 + Acyl-carrier protein (R02768, EC 2.3.1.179). Catalysed by 3-oxoacyl-[acyl-carrier-protein] synthase II: Dtox_1182, Dtox_3594.

Other genes on the map:
Dtox_4171: ATP synthase F0, A subunit [K02108]
Dtox_4169: ATP synthase F0, B subunit [K02109]
Dtox_4170: ATP synthase F0, C subunit [K02110]
Dtox_4167: ATP synthase F1, alpha subunit [K02111; EC 7.1.2.2, 7.2.2.1]
Dtox_4165: ATP synthase F1, beta subunit [K02112; EC 7.1.2.2, 7.2.2.1]
Dtox_4168: ATP synthase F1, delta subunit [K02113]
Dtox_4164: ATP synthase F1, epsilon subunit [K02114]
Dtox_4166: ATP synthase F1, gamma subunit [K02115]
Dtox_2305: Peptidoglycan glycosyltransferase [K05364]
Dtox_2389: penicillin-binding protein, 1A family [K05366; EC 2.4.99.28, 3.4.16.4]
Dtox_2820: penicillin-binding protein, 1A family [K05366; EC 2.4.99.28, 3.4.16.4]
Dtox_2260: Peptidoglycan glycosyltransferase [K05515; EC 3.4.16.4]
Dtox_3336: penicillin-binding protein 2 [K05515; EC 3.4.16.4]
Dtox_0491: peptidase S11 D-alanyl-D-alanine carboxypeptidase 1 [K07258; EC 3.4.16.4]
Dtox_1005: peptidase S11 D-alanyl-D-alanine carboxypeptidase 1 [K07258; EC 3.4.16.4]
Dtox_2063: Serine-type D-Ala-D-Ala carboxypeptidase [K07258; EC 3.4.16.4]
Dtox_2409: Serine-type D-Ala-D-Ala carboxypeptidase [K07258; EC 3.4.16.4]
Dtox_3178: Serine-type D-Ala-D-Ala carboxypeptidase [K07258; EC 3.4.16.4]
Dtox_1048: stage V sporulation protein D [K08384]
Dtox_2635: peptidase C45 acyl-coenzyme A:6-aminopenicillanic acid acyl-transferase [K19200]
Dtox_1300: penicillin-binding protein, 1A family [K21464; EC 2.4.99.28, 3.4.16.4]

Modules complete in this genome:
Lysine biosynthesis, DAP aminotransferase pathway, aspartate => lysine (M00527)
Valine/isoleucine biosynthesis, pyruvate => valine / 2-oxobutanoate => isoleucine (M00019)
Cysteine biosynthesis, serine => cysteine (M00021)
Shikimate pathway, phosphoenolpyruvate + erythrose-4P => chorismate (M00022)
Tryptophan biosynthesis, chorismate => tryptophan (M00023)
Histidine biosynthesis, PRPP => histidine (M00026)
Ornithine biosynthesis, glutamate => ornithine (M00028)
Adenine ribonucleotide biosynthesis, IMP => ADP,ATP (M00049)
Guanine ribonucleotide biosynthesis, IMP => GDP,GTP (M00050)
Pyrimidine ribonucleotide biosynthesis, UMP => UDP/UTP,CDP/CTP (M00052)
Polyamine biosynthesis, arginine => agmatine => putrescine => spermidine (M00133)
C1-unit interconversion, prokaryotes (M00140)
Citrate cycle, first carbon oxidation, oxaloacetate => 2-oxoglutarate (M00010)
Glycolysis, core module involving three-carbon compounds (M00002)
PRPP biosynthesis, ribose-5P => PRPP (M00005)
Glycolysis (Embden-Meyerhof pathway), glucose => pyruvate (M00001)
NAD biosynthesis, aspartate => quinolinate => NAD (M00115)
Pantothenate biosynthesis, valine/L-aspartate => pantothenate (M00119)
Reductive acetyl-CoA pathway (Wood-Ljungdahl pathway) (M00377)
Pentose phosphate pathway, non-oxidative phase, fructose-6P => ribose-5P (M00007)
Proline biosynthesis, glutamate => proline (M00015)
Threonine biosynthesis, aspartate => homoserine => threonine (M00018)
Coenzyme A biosynthesis, pantothenate => CoA (M00120)
F-type ATPase, prokaryotes and chloroplasts (M00157)
Phosphate acetyltransferase-acetate kinase pathway, acetyl-CoA => acetate (M00579)
Fatty acid biosynthesis, elongation (M00083)
Pyruvate oxidation, pyruvate => acetyl-CoA (M00307)
Phosphatidylethanolamine (PE) biosynthesis, PA => PS => PE (M00093)
Nitrogen fixation, nitrogen => ammonia (M00175)
Arginine biosynthesis, ornithine => arginine (M00844)
Heme biosynthesis, archaea, siroheme => heme (M00847)
dTDP-L-Rha biosynthesis, Glc-1P => dTDP-L-Rha (M00793)
Glycogen biosynthesis, glucose-1P => glycogen/starch (M00854)
UDP-GlcNAc biosynthesis, prokaryotes, Fru-6P => UDP-GlcNAc (M00909)
Pyridoxal phosphate biosynthesis, R5P + glyceraldehyde-3P + glutamine => pyridoxal-P (M00916)
Thiamine salvage pathway, HMP/HET => TMP (M00899)
Cobalamin biosynthesis, anaerobic, uroporphyrinogen III => sirohydrochlorin => cobyrinate a,c-diamide (M00924)
UDP-MurNAc biosynthesis, Fru-6P => UDP-MurNAc (M00995)
GDP-L-Fuc biosynthesis, GDP-Man => GDP-L-Fuc (M01016)
UDP-GlcA/GalA biosynthesis, UDP-Glc => UDP-GlcA => UDP-GalA (M00999)
GDP-Man biosynthesis, Man => GDP-Man (M01015)
GDP-Man biosynthesis, Fru-6P => GDP-Man (M01000)

Related pathways:
Glycolysis / Gluconeogenesis; Citrate cycle (TCA cycle); Pentose phosphate pathway; Pentose and glucuronate interconversions; Fructose and mannose metabolism; Galactose metabolism; Ascorbate and aldarate metabolism; Fatty acid biosynthesis; Fatty acid degradation; Mycolic acid biosynthesis; Ubiquinone and other terpenoid-quinone biosynthesis; Oxidative phosphorylation; Arginine biosynthesis; Purine metabolism; Pyrimidine metabolism; Alanine, aspartate and glutamate metabolism; Glycine, serine and threonine metabolism; Monobactam biosynthesis; Cysteine and methionine metabolism; Valine, leucine and isoleucine degradation; Valine, leucine and isoleucine biosynthesis; Lysine biosynthesis; Lysine degradation; Arginine and proline metabolism; Carbapenem biosynthesis; Histidine metabolism; Tyrosine metabolism; Phenylalanine metabolism; Benzoate degradation; Tryptophan metabolism; Phenylalanine, tyrosine and tryptophan biosynthesis; Novobiocin biosynthesis; beta-Alanine metabolism; Taurine and hypotaurine metabolism; Selenocompound metabolism; D-Amino acid metabolism; Glutathione metabolism; Starch and sucrose metabolism; Amino sugar and nucleotide sugar metabolism; Streptomycin biosynthesis; Polyketide sugar unit biosynthesis; Acarbose and validamycin biosynthesis; Biosynthesis of various nucleotide sugars; O-Antigen repeat unit biosynthesis; Exopolysaccharide biosynthesis; Peptidoglycan biosynthesis; Teichoic acid biosynthesis; Glycerolipid metabolism; Glycerophospholipid metabolism; Pyruvate metabolism; Chloroalkane and chloroalkene degradation; Naphthalene degradation; Aminobenzoate degradation; Glyoxylate and dicarboxylate metabolism; Nitrotoluene degradation; Propanoate metabolism; Butanoate metabolism; C5-Branched dibasic acid metabolism; One carbon pool by folate; Methane metabolism; Carbon fixation by Calvin cycle; Other carbon fixation pathways; Thiamine metabolism; Riboflavin metabolism; Vitamin B6 metabolism; Nicotinate and nicotinamide metabolism; Pantothenate and CoA biosynthesis; Biotin metabolism; Folate biosynthesis; Porphyrin metabolism; Terpenoid backbone biosynthesis; Nitrogen metabolism; Sulfur metabolism; Biosynthesis of various plant secondary metabolites; Biosynthesis of siderophore group nonribosomal peptides
